allOutput (diCenzo-GC/S_meliloti_pSymA_swapping), a genome-scale metabolic model of an organism or community that the file does not name: subsystems with one or two reactions
The model file names no subsystems; reactions are grouped by the subsystem or pathway that their identifiers have in BiGG, VMH, KEGG or MetaCyc, so a group may be only a fragment of its pathway.

(aminomethyl)phosphonate degradation
- H2O [cytosol] + PPi [cytosol] -> H+ [cytosol] + 2 Phosphate [cytosol] + H+ [extracellular space]. pyrophosphate-energized proton pump (EC 3.6.1.1), encoded by Annotated_BL225C.CDS.7984.
- H2O + PPi -> 2 H+ + 2 Phosphate in the cytosol. Pyrophosphate phosphohydrolase (EC 3.6.1.1), encoded by Annotated_BL225C.CDS.10049.

Phosphonate and phosphinate metabolism
- H2O + Fosfonet <-> Phosphate + Acetate in the cytosol. Phosphonoacetate phosphonohydrolase (EC 3.11.1.2), encoded by Annotated_BL225C.CDS.12420.
- Pyruvate + Ciliatine <-> L-Alanine + Phosphonoacetaldehyde in the cytosol. (2-Aminoethyl)phosphonate:pyruvate aminotransferase (EC 2.6.1.37), encoded by Annotated_BL225C.CDS.12421.

Cyanoamino acid metabolism
- H2O + Formamide <-> Formate + NH3 in the cytosol. Formamide amidohydrolase (EC 3.5.1.49), encoded by Annotated_BL225C.CDS.8895.
- L-Glutamate + L-3-Cyanoalanine <-> H2O + gamma-Glutamyl-beta-cyanoalanine in the cytosol. (5-Glutamyl)-peptide:amino-acid 5-glutamyltransferase (EC 2.3.2.2), encoded by Annotated_BL225C.CDS.13445.

succinoglycan biosynthesis
- Undecaprenylphosphate + UDP-galactose <-> UMP + alpha-D-Galactosyl-diphosphoundecaprenol in the cytosol. UDP galactose:undecaprenyl-phosphate galactose phosphotransferase (EC 2.7.8.6), encoded by Annotated_BL225C.CDS.12329.

superpathway of trimethylamine degradation
- ATP + L-Glutamate + Methanamine <-> H+ + Phosphate + ADP + N5-Methyl-L-glutamine in the cytosol. L-Glutamate:methylamine ligase (ADP-forming) (EC 6.3.4.12), encoded by Annotated_BL225C.CDS.10332.

L-lysine biosynthesis I
- Pyruvate + L-Aspartate4-semialdehyde -> 2 H2O + H+ + Dihydrodipicolinate in the cytosol. L-Aspartate-4-semialdehyde hydro-lyase (adding pyruvate and (EC 4.2.1.52), encoded by Annotated_BL225C.CDS.11354 or Annotated_BL225C.CDS.7823 or Annotated_BL225C.CDS.13234 or Annotated_BL225C.CDS.13597.

catechol degradation to beta-ketoadipate
- Muconolactone <-> H+ + cis,cis-Muconate in the cytosol. 2,5-Dihydro-5-oxofuran-2-acetate lyase (decyclizing) (EC 5.5.1.1), encoded by Annotated_BL225C.CDS.8720.

molybdenum cofactor biosynthesis
- Molybdate [extracellular space] + H2O [cytosol] + ATP [cytosol] -> H+ [cytosol] + Phosphate [cytosol] + ADP [cytosol] + Molybdate [cytosol]. Molybdate ABC transport (EC 3.6.3.29, 3.A.1.8.-), encoded by Annotated_BL225C.CDS.9889 and Annotated_BL225C.CDS.2974 and Annotated_BL225C.CDS.9891.

superpathway of chorismate metabolism
- H+ + 1-4-Dihydroxy-2-naphthoate + Farnesylfarnesylgeraniol -> PPi + CO2 + 2-Demethylmenaquinol 8 in the cytosol. 1,4-dihydroxy-2-naphthoate octaprenyltransferase (EC 2.5.1.74), encoded by unknown gene.
- H2O + GTP -> H+ + Formate + 7,8-Dihydroneopterin 3'-triphosphate in the cytosol. GTP 7,8-8,9-dihydrolase (EC 3.5.4.16), encoded by Annotated_BL225C.CDS.8189.

superpathway of fatty acid biosynthesis II (plant)
- NADH + H+ + (2E)-Hexadecenoyl-[acp] -> NAD + Palmitoyl-ACP in the cytosol. enoyl-[acyl-carrier-protein] reductase (NADH) (n-C16:0) (EC 1.3.1.9), encoded by Annotated_BL225C.CDS.7655 and Annotated_BL225C.CDS.10487.
- H2O + Palmitoyl-ACP -> H+ + ACP + Palmitate in the cytosol. fatty-acyl-ACP hydrolase (EC 3.1.2.14), encoded by Annotated_BL225C.CDS.7344.

Lipid A-core biosynthesis (E. coli K-12)
- ADP-L-glycero-D-manno-heptose + kdo2-lipid a -> ADP + heptosyl-kdo2-lipidA in the cytosol. heptosyltransferase I (LPS core synthesis) (EC 2.4.-.-), encoded by unknown gene.
- ADP-L-glycero-D-manno-heptose + heptosyl-kdo2-lipidA -> ADP + heptosyl-heptosyl-kdo2-lipidA in the cytosol. heptosyltransferase II (LPS core synthesis) (EC 2.-.-.-), encoded by unknown gene.

Butanoate metabolism
- NAD + D-Malate -> NADH + Pyruvate + CO2 in the cytosol. Malate NAD oxidoreductase decarboxylating (EC 1.1.1.83), encoded by Annotated_BL225C.CDS.10619 and Annotated_BL225C.CDS.10619.
- CoA + H+ + ATP + Acetoacetate -> PPi + AMP + Acetoacetyl-CoA in the cytosol. Acetoacetate:CoA ligase (AMP-forming) (EC 6.2.1.16), encoded by (Annotated_BL225C.CDS.7472 or Annotated_BL225C.CDS.11220) or ((Annotated_BL225C.CDS.7927 or Annotated_BL225C.CDS.7267 or Annotated_BL225C.CDS.7644 or Annotated_BL225C.CDS.8576)).

Taurine and hypotaurine metabolism
- H+ + Phosphate + Acetyl-CoA <-> CoA + Acetylphosphate in the cytosol. Acetyl-CoA:orthophosphate acetyltransferase (EC 2.3.1.8), encoded by Annotated_BL225C.CDS.12426 or (Annotated_BL225C.CDS.11280).
- H+ + ATP + Acetate <-> ADP + Acetylphosphate in the cytosol. ATP:acetate phosphotransferase (EC 2.7.2.1, 2.7.2.15), encoded by Annotated_BL225C.CDS.12540 or (Annotated_BL225C.CDS.11281).

superoxide radicals degradation
- 2 O2- -> O2 + H2O2 in the cytosol. Superoxide:superoxide oxidoreductase (EC 1.15.1.1), encoded by Annotated_BL225C.CDS.7730 or Annotated_BL225C.CDS.7862.

Carbon fixation pathways in prokaryotes
- FADH2 + Fumarate <-> FAD + Succinate in the cytosol. Succinate:(acceptor) oxidoreductase (EC 1.3.99.1), encoded by Annotated_BL225C.CDS.10030 and Annotated_BL225C.CDS.10031 and Annotated_BL225C.CDS.10032 and Annotated_BL225C.CDS.10033.

Tryptophan metabolism
- H+ + L-Tryptophan -> CO2 + Tryptamine in the cytosol. L-Tryptophan decarboxy-lyase (EC 4.1.1.105, 4.1.1.28), encoded by Annotated_BL225C.CDS.13690.
- H2O + Indole-3-acetamide -> NH3 + Indoleacetate in the cytosol. Indole-3-acetamide amidohydrolase (EC 3.5.1.4), encoded by Annotated_BL225C.CDS.11770.

Dioxin degradation
- NADH + 2 H+ + SALC + O2 -> NAD + H2O + CO2 + Catechol in the cytosol. salicylate,NADH:oxygen oxidoreductase (1-hydroxylating, (EC 1.14.13.1), encoded by Annotated_BL225C.CDS.8252.

pentose phosphate pathway (oxidative branch) I
- NADP + D-glucose-6-phosphate <-> NADPH + H+ + 6-phospho-D-glucono-1-5-lactone in the cytosol. D-Glucose-6-phosphate:NADP+ 1-oxoreductase (EC 1.1.1.363, 1.1.1.49), encoded by Annotated_BL225C.CDS.7456.

trehalose biosynthesis I
- UDP-glucose + D-glucose-6-phosphate <-> UDP + Trehalose 6-phosphate in the cytosol. UDPglucose:D-glucose-6-phosphate 1-alpha-D-glucosyltransferase (EC 2.4.1.15), encoded by Annotated_BL225C.CDS.11064.

choline-O-sulfate degradation
- H2O + Choline sulfate -> H+ + Sulfate + Choline in the cytosol. Choline sulfate sulfohydrolase (EC 3.1.6.6), encoded by Annotated_BL225C.CDS.7706.

Synthesis and degradation of ketone bodies
- HMG-CoA <-> Acetyl-CoA + Acetoacetate in the cytosol. (S)-3-Hydroxy-3-methylglutaryl-CoA acetoacetate-lyase (EC 4.1.3.4), encoded by Annotated_BL225C.CDS.12684.
- NAD + (R)-3-Hydroxybutanoate <-> NADH + H+ + Acetoacetate in the cytosol. 3 Hydroxybutanoate NAD oxidoreductase (EC 1.1.1.30), encoded by Annotated_BL225C.CDS.12267.

superpathway of (Kdo)2-lipid A biosynthesis
- D-Arabinose5-phosphate <-> D-Ribulose5-phosphate in the cytosol. D-Arabinose-5-phosphate ketol-isomerase (EC 5.3.1.13), encoded by (Annotated_BL225C.CDS.7339) or (Annotated_BL225C.CDS.12803).

Tropane, piperidine and pyridine alkaloid biosynthesis
- 2-Aminoadipate 6-semialdehyde -> H2O + H+ + delta1-Piperideine-6-L-carboxylate in the cytosol. 2-Aminoadipate 6-semialdehyde (EC 1.4.1.18), encoded by unknown gene (can also be spontaneous).

L-valine degradation I
- FADH2 + Methacrylyl-CoA -> FAD + Isobutyryl-CoA in the cytosol. 2-Methylpropanoyl-CoA:(acceptor) 2,3-oxidoreductase (EC 1.3.8.-), encoded by Annotated_BL225C.CDS.13489.

Aminobenzoate degradation
- H2O + 4-Nitrophenyl phosphate -> H+ + Phosphate + PNP in the cytosol. 4-Nitrophenyl phosphate phosphohydrolase (EC 3.1.3.1, 3.1.3.2, 3.1.3.41), encoded by (Annotated_BL225C.CDS.8025 or Annotated_BL225C.CDS.9946) or (Annotated_BL225C.CDS.12810 or Annotated_BL225C.CDS.6990).

Biosynthesis of siderophore group nonribosomal peptides
- H2O + Isochorismate -> Pyruvate + 2,3-Dihydroxy-2,3-dihydrobenzoate in the cytosol. Isochorismate pyruvate-hydrolase (EC 3.3.2.1), encoded by Annotated_BL225C.CDS.5408.

Selenocompound metabolism
- H2O + ATP + Selenide <-> 2 H+ + Phosphate + AMP + Selenophosphate in the cytosol. ATP:selenide, water phosphotransferase (EC 2.7.9.3), encoded by Annotated_BL225C.CDS.10942.

aminopropanol phosphate biosynthesis II
- H+ + L-2-Amino-acetoacetate -> CO2 + Aminoacetone in the cytosol. L-2-amino-3-oxobutanoate decarboxylation (spontaneous), encoded by unknown gene (can also be spontaneous).

Polycyclic aromatic hydrocarbon degradation
- NADH + 2 H+ + O2 + 1-Hydroxy-2-naphthoate -> NAD + H2O + CO2 + 1,2-Naphthalenediol in the cytosol. rxn03906 (EC 1.14.13.1, 1.14.13.135), encoded by Annotated_BL225C.CDS.8252.

Butirosin and neomycin biosynthesis
- NADH + H+ + FMN -> NAD + FMNH2 in the cytosol. FMNH2:NAD+ oxidoreductase (EC 1.5.1.-, 1.5.1.29, 1.5.1.39), encoded by Annotated_BL225C.CDS.13457.
- NADPH + H+ + FMN -> NADP + FMNH2 in the cytosol. FMNH2:NADP+ oxidoreductase (EC 1.5.1.-, 1.5.1.29, 1.5.1.38), encoded by Annotated_BL225C.CDS.13457.

long-chain fatty acid activation
- CoA + H+ + ATP + Myristic acid -> PPi + AMP + Myristoyl-CoA in the cytosol. fatty-acid--CoA ligase (tetradecanoate) (EC 6.2.1.3), encoded by Annotated_BL225C.CDS.7927 or Annotated_BL225C.CDS.7267 or Annotated_BL225C.CDS.7644 or Annotated_BL225C.CDS.8576.
- CoA + H+ + ATP + ocdca -> PPi + AMP + strcoa in the cytosol. fatty-acid--CoA ligase (octadecanoate) (EC 6.2.1.3), encoded by Annotated_BL225C.CDS.7927 or Annotated_BL225C.CDS.7267 or Annotated_BL225C.CDS.7644 or Annotated_BL225C.CDS.8576.

superpathway of histidine, purine, and pyrimidine biosynthesis
- Ubiquinone-8 + S-Dihydroorotate -> Orotate + Ubiquinol-8 in the cytosol. dihydoorotic acid dehydrogenase (quinone8) (EC 1.3.3.1, 1.3.5.2), encoded by Annotated_BL225C.CDS.7316.

glycerol-3-phosphate to cytochrome bo oxidase electron transfer
- Ubiquinone-8 + Glycerol-3-phosphate -> Glycerone-phosphate + Ubiquinol-8 in the cytosol. glycerol-3-phosphate dehydrogenase (ubiquinone-8) (EC 1.1.5.3, 1.1.99.5), encoded by Annotated_BL225C.CDS.9976.
- Glycerol-3-phosphate + 2-Demethylmenaquinone 8 -> Glycerone-phosphate + 2-Demethylmenaquinol 8 in the cytosol. glycerol-3-phosphate dehydrogenase (demethylmenaquinone-8) (EC 1.1.5.3, 1.1.99.5), encoded by Annotated_BL225C.CDS.9976.

aerobic respiration I (cytochrome c)
- NADH + Ubiquinone-8 + H+ -> NAD + Ubiquinol-8 in the cytosol. NADH dehydrogenase (ubiquinone-8 ) (EC 1.6.5.2, 1.6.5.3, 1.6.5.9), encoded by Annotated_BL225C.CDS.9031 or Annotated_BL225C.CDS.12248.

ATP biosynthesis
- Phosphate [cytosol] + 4 H+ [extracellular space] + ADP [cytosol] <-> H2O [cytosol] + 3 H+ [cytosol] + ATP [cytosol]. ATP synthase (four protons for one ATP) (EC 3.6.3.14, 7.1.2.2), encoded by Annotated_BL225C.CDS.7593 and Annotated_BL225C.CDS.3096 and (Annotated_BL225C.CDS.7595 or Annotated_BL225C.CDS.7594) and Annotated_BL225C.CDS.7591 and Annotated_BL225C.CDS.9995 and Annotated_BL225C.CDS.9996 and Annotated_BL225C.CDS.9997 and Annotated_BL225C.CDS.7592 and Annotated_BL225C.CDS.3092.

superpathway of phospholipid biosynthesis I (bacteria)
- Glycerol-3-phosphate + strcoa -> CoA + 1-octadecanoyl-sn-glycerol 3-phosphate in the cytosol. stearoyl-glycerol-3-phosphate O-acyltransferase (EC 2.3.1.15), encoded by Annotated_BL225C.CDS.1000 and Annotated_BL225C.CDS.7988.